Phenylalanine metabolism in Gardnerella vaginalis
Subsystem of 2702.149 (emmamglass/Gardnerella_Pangenome), a genome-scale metabolic model of Gardnerella vaginalis. It holds 6 reactions and 10 genes.
The model file names no subsystems; reactions are grouped by the subsystem or pathway that their identifiers have in BiGG, VMH, KEGG or MetaCyc, so a group may be only a fragment of its pathway.
Identifiers like gvh:HMPREF9231_0222 are KEGG genes, often of other species, which seem to stand in for this genome's matching genes.

reaction | equation | compartment | EC | gene rule | PMID
Phenylalanine Transaminase | Phenylpyruvate + L-Glutamate ⇌ L-Phenylalanine + 2-Oxoglutarate | cytosol | 2.6.1.1, 2.6.1.5, 2.6.1.57 | gvh:HMPREF9231_0222 or gvh:HMPREF9231_1230 | -
2-phenylacetamide amidohydrolase | 2-Phenylacetamide + H2O + H+ ⇌ NH3 + PACT | cytosol | 3.5.1.4 | vei:Veis_0353 or lagg:B0E33_10030 | -
Phenylacetate-Coa Ligase | PACT + ATP + CoA → Phenylacetyl-CoA + PPi + AMP + 2 H+ | cytosol | 6.2.1.30 | dalk:DSCA_28400 or dwd:DSCW_47150 or dov:DSCO28_35770 | -
Acetaldehyde Dehydrogenase (Acetylating) | NAD + CoA + Acetaldehyde ⇌ NADH + Acetyl-CoA + H+ | cytosol | 1.2.1.10 | gvg:HMPREF0421_21285 | -
N-Benzoylglycine amidohydrolase | Hippurate + H2O ⇌ Glycine + Benzoate | cytosol | 3.5.1.32 | spe:Spro_3206 | -
Phenylpyruvate keto-enol-isomerase | Phenylpyruvate ⇌ enol-Phenylpyruvate | cytosol | 5.3.2.1 | nop:Nos7524_1812 | -

Genes: gvh:HMPREF9231_0222, gvh:HMPREF9231_1230, dalk:DSCA_28400, dwd:DSCW_47150, dov:DSCO28_35770, vei:Veis_0353, lagg:B0E33_10030, gvg:HMPREF0421_21285, spe:Spro_3206, nop:Nos7524_1812